# Glycerophospholipid metabolism - Methylobacterium sp. NI91
KEGG pathway meni00564
Organism: Methylobacterium sp. NI91 (Prokaryotes > Bacteria > Alphaproteobacteria > Methylobacterium)
Projected from a reference pathway through KEGG orthologs, so not all of it need apply to this organism.
Class: Metabolism > Lipid metabolism

Phosphatidylcholine (PC) biosynthesis, PE => PC (module M00091, complete in this genome)
1) Phosphatidylethanolamine => Phosphatidyl-N-methylethanolamine. S-Adenosyl-L-methionine + Phosphatidylethanolamine <=> S-Adenosyl-L-homocysteine + Phosphatidyl-N-methylethanolamine (R02056, EC 2.1.1.17). Catalysed by phosphatidylethanolamine/phosphatidyl-N-methylethanolamine N-methyltransferase: GU700_13535, GU700_20210.
2) Phosphatidyl-N-methylethanolamine => Phosphatidyl-N-dimethylethanolamine. S-Adenosyl-L-methionine + Phosphatidyl-N-methylethanolamine <=> S-Adenosyl-L-homocysteine + Phosphatidyl-N-dimethylethanolamine (R03424, EC 2.1.1.71). Catalysed by phosphatidylethanolamine/phosphatidyl-N-methylethanolamine N-methyltransferase: GU700_13535, GU700_20210.
3) Phosphatidyl-N-dimethylethanolamine => Phosphatidylcholine. S-Adenosyl-L-methionine + Phosphatidyl-N-dimethylethanolamine <=> S-Adenosyl-L-homocysteine + Phosphatidylcholine (R01320, EC 2.1.1.71). Catalysed by phosphatidylethanolamine/phosphatidyl-N-methylethanolamine N-methyltransferase: GU700_13535, GU700_20210.

Phosphatidylethanolamine (PE) biosynthesis, PA => PS => PE (module M00093, complete in this genome)
1) Phosphatidate => CDP-diacylglycerol. CTP + Phosphatidate <=> Diphosphate + CDP-diacylglycerol (R01799, EC 2.7.7.41). Catalysed by phosphatidate cytidylyltransferase: GU700_09325.
2) CDP-diacylglycerol => Phosphatidylserine. CDP-diacylglycerol + L-Serine <=> CMP + Phosphatidylserine (R01800, EC 2.7.8.8). Catalysed by CDP-diacylglycerol---serine O-phosphatidyltransferase: GU700_23775.
3) Phosphatidylserine => Phosphatidylethanolamine. Phosphatidylserine <=> Phosphatidylethanolamine + CO2 (R02055, EC 4.1.1.65). Catalysed by phosphatidylserine decarboxylase: GU700_00330, GU700_23780.

Further reactions
  1,2-Diacyl-sn-glycerol => Phosphatidate. ATP + 1,2-Diacyl-sn-glycerol <=> ADP + Phosphatidate (R02240, EC 2.7.1.107). Catalysed by diacylglycerol kinase (ATP): GU700_14835.
  sn-Glycerol 3-phosphate <=> Glycerone phosphate. sn-Glycerol 3-phosphate + NAD+ <=> Glycerone phosphate + NADH + H+ (R00842, EC 1.1.1.94). Catalysed by glycerol-3-phosphate dehydrogenase (NAD(P)+): GU700_03180.
  1-Acyl-sn-glycerol 3-phosphate => Phosphatidate. Phosphatidate + CoA <=> 1-Acyl-sn-glycerol 3-phosphate + Acyl-CoA (R02241, EC 2.3.1.51). Catalysed by 1-acyl-sn-glycerol-3-phosphate acyltransferase: GU700_07065.
  sn-Glycerol 3-phosphate <=> Glycerone phosphate. sn-Glycerol 3-phosphate + NADP+ <=> Glycerone phosphate + NADPH + H+ (R00844, EC 1.1.1.94). Catalysed by glycerol-3-phosphate dehydrogenase (NAD(P)+): GU700_03180.
  sn-Glycerol 3-phosphate <=> Glycerone phosphate. sn-Glycerol 3-phosphate + FAD <=> Glycerone phosphate + FADH2 (R00848, EC 1.1.5.3). Catalysed by glycerol-3-phosphate dehydrogenase: GU700_24040.
  sn-Glycerol 3-phosphate => 1-Acyl-sn-glycerol 3-phosphate. Acyl phosphate + sn-Glycerol 3-phosphate <=> 1-Acyl-sn-glycerol 3-phosphate + Orthophosphate (R12241, EC 2.3.1.275). Catalysed by acyl phosphate:glycerol-3-phosphate acyltransferase: plsY (GU700_15305).
  Ethanolamine <=> Acetaldehyde. Ethanolamine <=> Acetaldehyde + Ammonia (R00749, EC 4.3.1.7). Catalysed by ethanolamine ammonia-lyase large subunit: GU700_08645; ethanolamine ammonia-lyase small subunit: eutC (GU700_08650).
  2-Acyl-sn-glycero-3-phosphoethanolamine => Phosphatidylethanolamine. Acyl-[acyl-carrier protein] + 2-Acyl-sn-glycero-3-phosphoethanolamine <=> Acyl-carrier protein + Phosphatidylethanolamine (R04864, EC 2.3.1.40). Catalysed by acyl-[acyl-carrier-protein]-phospholipid O-acyltransferase / long-chain-fatty-acid--[acyl-carrier-protein] ligase: GU700_06860.
  CDP-diacylglycerol => Phosphatidylglycerophosphate. CDP-diacylglycerol + sn-Glycerol 3-phosphate <=> CMP + Phosphatidylglycerophosphate (R01801, EC 2.7.8.5). Catalysed by CDP-diacylglycerol---glycerol-3-phosphate 3-phosphatidyltransferase: pgsA (GU700_13165).
  Phosphatidylglycerol => Cardiolipin. 2 Phosphatidylglycerol <=> Cardiolipin + Glycerol (R07390, EC 2.7.8.-). Catalysed by cardiolipin synthase A/B: cls (GU700_22230).

Other genes on the map
  GU700_22910: alpha/beta fold hydrolase [K01048; EC 3.1.1.5]

Compounds on the reference map, across all species
Acyl-CoA; L-Serine; Acetaldehyde; sn-Glycerol 3-phosphate; Glycerone phosphate; Choline; Phosphatidylcholine; Ethanolamine; CDP-diacylglycerol; CDP-choline; Phosphatidylglycerol; Ethanolamine phosphate; Phosphatidylethanolamine; Phosphatidate; CDP-glycerol; CDP-ethanolamine; Choline phosphate; sn-Glycerol 1-phosphate; 1,2-Diacyl-sn-glycerol; sn-Glycero-3-phosphocholine; 1-Acyl-sn-glycerol 3-phosphate; 1-Phosphatidyl-D-myo-inositol; N-Methylethanolamine phosphate; sn-Glycero-3-phosphoethanolamine; Phosphatidyl-N-methylethanolamine; Acetylcholine; Phosphatidylserine; Acylglycerone phosphate; 1-Acylglycerophosphoinositol; L-Serine-phosphoethanolamine; Phosphatidylglycerophosphate; 2-Acyl-sn-glycerol 3-phosphate; 1-Acyl-sn-glycero-3-phosphocholine; 2-Acyl-sn-glycero-3-phosphocholine; Phosphatidyl-N-dimethylethanolamine; 1-Acyl-sn-glycero-3-phosphoethanolamine; 3-(O-Geranylgeranyl)-sn-glycerol 1-phosphate; 2,3-Bis-(O-geranylgeranyl)-sn-glycerol 1-phosphate; 2-Acyl-sn-glycero-3-phosphoethanolamine; 2-Acyl-sn-glycero-3-phosphoserine; Aminoacyl-phosphatidylglycerol; Cardiolipin; Triethanolamine; Diethanolamine; Phosphodimethylethanolamine; CDP-2,3-bis-(O-geranylgeranyl)-sn-glycerol; 1-Acyl-sn-glycero-3-phosphoserine; 1-Acyl-sn-glycero-3-phosphoglycerol; Monolysocardiolipin; Diacylglycerylhomoserine; Diacylglyceryl-N,N,N-trimethylhomoserine; 2,3-Bis-(O-geranylgeranyl)-sn-glycero-1-phospho-L-serine; 2,3-Bis-(O-phytanyl)-sn-glycerol 1-phosphate; Heptaprenylglyceryl phosphate; Heptaprenylglycerol; Diacetylheptaprenylglycerol

Modules complete in this genome
  Phosphatidylcholine (PC) biosynthesis, PE => PC (M00091)
  Phosphatidylethanolamine (PE) biosynthesis, PA => PS => PE (M00093)

Related pathways
  Glycolysis / Gluconeogenesis; Glycine, serine and threonine metabolism; Glycerolipid metabolism; Inositol phosphate metabolism; Pyruvate metabolism
